cob(II)yrinate a,c-diamide biosynthesis II (late cobalt incorporation) in an organism or community that the file does not name
Subsystem of filtered-Reactions.tbl (DriesClose/Validation-PaRMMoSaHN), a genome-scale metabolic model of an organism or community that the file does not name. It holds 5 reactions and 2 genes.

1. S-Adenosyl-L-methionine:uroporphyrin-III C-methyltransferase, EC 2.1.1.107
   2 S-Adenosyl-L-methionine + UroporphyrinogenIII <-> H+ + 2 S-Adenosyl-homocysteine + Precorrin 2  (cytosol)
   Genes: HFBJIN_07185

2. S-adenosyl-L-methionine:precorrin-4 C11 methyltransferase, EC 2.1.1.133
   S-Adenosyl-L-methionine + Precorrin 4 <-> H+ + S-Adenosyl-homocysteine + Precorrin 5  (cytosol)
   Genes: HFBJIN_12050

3. S-adenosyl-L-methionine:uroporphyrinogen-III C-methyltransferase, EC 2.1.1.107
   S-Adenosyl-L-methionine + UroporphyrinogenIII <-> H+ + S-Adenosyl-homocysteine + Precorrin 1  (cytosol)
   Genes: HFBJIN_07185

4. S-adenosyl-L-methionine:precorrin-1 C-methyltransferase, EC 2.1.1.107
   S-Adenosyl-L-methionine + Precorrin 1 <-> S-Adenosyl-homocysteine + Precorrin 2  (cytosol)
   Genes: HFBJIN_07185

5. cobalt-precorrin-4 methyltransferase, EC 2.1.1.133
   S-Adenosyl-L-methionine + Cobalt-precorrin 4 -> H+ + S-Adenosyl-homocysteine + Cobalt-precorrin 5  (cytosol)
   Genes: HFBJIN_12050